One subsystem of Eubacterium_SEED_model (itsamit/BovineGut), a genome-scale metabolic model of an organism or community that the file does not name: 17 reactions and 18 genes.
The model file names no subsystems; reactions are grouped by the subsystem or pathway that their identifiers have in BiGG, VMH, KEGG or MetaCyc, so a group may be only a fragment of its pathway.

reaction | equation | compartment | EC | gene rule | PMID
ATP:D-ribulose 5-phosphotransferase | ATP + D-Ribulose <-> ADP + H+ + D-Ribulose5-phosphate | cytosol_0 | 2.7.1.16, 2.7.1.47 | fig|6666666.1032887.peg.896 | -
L Arabinose aldose ketose isomerase | L-Arabinose <-> L-Ribulose | cytosol_0 | 5.3.1.4 | fig|6666666.1032887.peg.897 or fig|6666666.1032887.peg.3019 | -
ATP:L-ribulose 5-phosphotransferase | ATP + L-Ribulose <-> ADP + H+ + L-ribulose-5-phosphate | cytosol_0 | 2.7.1.16 | fig|6666666.1032887.peg.896 | -
L-ribulose-5-phosphate 4-epimerase | L-ribulose-5-phosphate <-> D-Xylulose5-phosphate | cytosol_0 | 5.1.3.4 | fig|6666666.1032887.peg.895 or fig|6666666.1032887.peg.3023 | -
ATP:D-xylulose 5-phosphotransferase | ATP + D-Lyxulose <-> ADP + H+ + D-Xylulose5-phosphate | cytosol_0 | 2.7.1.17 | fig|6666666.1032887.peg.3385 or fig|6666666.1032887.peg.2826 | -
L-ribulose-5-phosphate 3-epimerase | L-ribulose-5-phosphate <-> L-Xylulose 5-phosphate | cytosol_0 | 5.-.-.-, 5.1.3.1, 5.1.3.22 | fig|6666666.1032887.peg.2123 | -
D xylose aldose ketose isomerase | Xylose <-> D-Lyxulose | cytosol_0 | 5.3.1.5 | fig|6666666.1032887.peg.1136 | -
UTP:alpha-D-glucose-1-phosphate uridylyltransferase | UTP + Glucose-1-phosphate <-> PPi + UDP-glucose | cytosol_0 | 2.7.7.9 | fig|6666666.1032887.peg.3903 | -
UDP glucose NAD plus 6 oxidoreductase | H2O + 2 NAD + UDP-glucose <-> 2 NADH + 3 H+ + UDPglucuronate | cytosol_0 | 1.1.1.22 | fig|6666666.1032887.peg.1604 | -
D Galacturonate aldose ketose isomerase | D-Galacturonate <-> D-Tagaturonate | cytosol_0 | 5.3.1.12 | fig|6666666.1032887.peg.2021 | -
D-Altronate:NAD+ 3-oxidoreductase | NAD + D-Altronate <-> NADH + H+ + D-Tagaturonate | cytosol_0 | 1.1.1.58 | fig|6666666.1032887.peg.4023 | -
ATP L xylulose 1 phosphotransferase | ATP + L-Lyxulose <-> ADP + H+ + L-Xylulose 1-phosphate | cytosol_0 | 2.7.1.5 | fig|6666666.1032887.peg.516 | -
L xylulose 1 phosphate glycolaldehyde lyase glycerone phosphate forming | L-Xylulose 1-phosphate <-> Glycerone-phosphate + Glycolaldehyde | cytosol_0 | 4.1.2.19 | fig|6666666.1032887.peg.1996 | -
D-Mannonate:NAD+ 5-oxidoreductase | NAD + D-Mannonate <-> NADH + H+ + D-Fructuronate | cytosol_0 | 1.1.1.57 | fig|6666666.1032887.peg.1767 | -
D glucuronate aldose ketose isomerase | Glucuronate <-> D-Fructuronate | cytosol_0 | 5.3.1.12 | fig|6666666.1032887.peg.2021 | -
D-mannonate hydro-lyase | D-Mannonate -> H2O + 2-keto-3-deoxygluconate | cytosol_0 | 4.2.1.8 | fig|6666666.1032887.peg.1768 | -
2-Dehydro-3-deoxy-D-gluconate:NAD+ 5-oxidoreductase | NAD + 2-keto-3-deoxygluconate <-> NADH + H+ + 2,5-Diketo-3-deoxy-D-gluconate | cytosol_0 | 1.1.1.125, 1.1.1.127 | fig|6666666.1032887.peg.762 or fig|6666666.1032887.peg.762 | -

Genes: fig|6666666.1032887.peg.1604, fig|6666666.1032887.peg.3385, fig|6666666.1032887.peg.2826, fig|6666666.1032887.peg.895, fig|6666666.1032887.peg.3023, fig|6666666.1032887.peg.896, fig|6666666.1032887.peg.897, fig|6666666.1032887.peg.3019, fig|6666666.1032887.peg.1136, fig|6666666.1032887.peg.3903, fig|6666666.1032887.peg.762, fig|6666666.1032887.peg.2021, fig|6666666.1032887.peg.4023, fig|6666666.1032887.peg.516, fig|6666666.1032887.peg.2123, fig|6666666.1032887.peg.1767, fig|6666666.1032887.peg.1768, fig|6666666.1032887.peg.1996

Subsystem: Pentose and glucuronate interconversions